LPL_AU1 (Devlin-Moyer/macaw): map00550
Organism: Lactiplantibacillus plantarum WCFS1
9 reactions and 10 genes.

1. D-alanine-D-alanine ligase (reversible), EC 6.3.2.4
   2 D-Alanine + ATP C10H12N5O13P3 <-> ADP C10H12N5O10P2 + D-Alanyl-D-alanine + H+ + Phosphate  (cytosol)
   Genes: lp_2345

2. UDP N acetylmuramoyl L alanyl D glutamyl L lysyl D alanyl D alanine synthetase alpha glutamate, EC 6.3.2.10
   D-Alanyl-D-alanine + ATP C10H12N5O13P3 + UDP-N-acetylmuramoyl-L-alanyl-D-glutamyl-L-lysine -> Phosphate + UDP-N-acetylmuramoyl-L-alanyl-D-glutamyl-L-lysyl-D-alanyl-D-alanine + ADP C10H12N5O10P2  (cytosol)
   Genes: lp_0518

3. Phospho N acetylmuramoyl pentapeptide transferase alpha glutamate, EC 2.7.8.13
   UDP-N-acetylmuramoyl-L-alanyl-D-glutamyl-L-lysyl-D-alanyl-D-alanine + Undecaprenyl phosphate -> UMP C9H11N2O9P + Undecaprenyl-diphospho-N-acetylmuramoyl-L-alanyl-D-glutamyl-L-lysyl-D-alanyl-D-alanine  (cytosol)
   Genes: lp_2199

4. UDP N acetylglucosamine N acetylmuramyl pentapeptide pyrophosphoryl undecaprenol N acetylglucosamine transferase, EC 2.4.1.227
   UDP-N-acetyl-D-glucosamine + Undecaprenyl-diphospho-N-acetylmuramoyl-L-alanyl-D-glutamyl-L-lysyl-D-alanyl-D-alanine -> H+ + UDP C9H11N2O12P2 + Undecaprenyl-diphospho-N-acetylmuramoyl-(N-acetylglucosamine)-L-alanyl-D-glutamyl-L-lysyl-D-alanyl-D-alanine  (cytosol)
   Genes: lp_2196

5. UDP-N-acetylglucosamine 1-carboxyvinyltransferase, EC 2.5.1.7
   UDP-N-acetyl-D-glucosamine + Phosphoenolpyruvate -> UDP-N-acetyl-3-O-(1-carboxyvinyl)-D-glucosamine + Phosphate  (cytosol)
   Genes: (lp_0510) or (lp_2361)

6. UDP-N-acetylenolpyruvoylglucosamine reductase, EC 1.3.1.98
   H+ + UDP-N-acetyl-3-O-(1-carboxyvinyl)-D-glucosamine + NADPH -> NADP+ + UDP-N-acetylmuramate  (cytosol)
   Genes: lp_0814

7. UDP-N-acetylmuramoyl-L-alanine synthetase, EC 6.3.2.8
   L-Alanine + ATP C10H12N5O13P3 + UDP-N-acetylmuramate -> Phosphate + ADP C10H12N5O10P2 + H+ + UDP-N-acetylmuramoyl-L-alanine  (cytosol)
   Genes: lp_1462

8. UDP-N-acetylmuramoyl-L-alanyl-D-glutamate synthetase, EC 6.3.2.9
   UDP-N-acetylmuramoyl-L-alanine + ATP C10H12N5O13P3 + D-Glutamate -> ADP C10H12N5O10P2 + Phosphate + UDP-N-acetylmuramoyl-L-alanyl-D-glutamate + H+  (cytosol)
   Genes: lp_2197

9. UDP-N-acetylmuramoyl-L-alanyl-D-glutamyl-meso-2,6-diaminopimelate synthetase, EC 6.3.2.13
   Meso-2,6-Diaminoheptanedioate + ATP C10H12N5O13P3 + UDP-N-acetylmuramoyl-L-alanyl-D-glutamate -> H+ + Phosphate + UDP-N-acetylmuramoyl-L-alanyl-D-gamma-glutamyl-meso-2,6-diaminopimelate + ADP C10H12N5O10P2  (cytosol)
   Genes: lp_0977